poly(ribitol phosphate) wall teichoic acid biosynthesis II (S. aureus) in an organism or community that the file does not name
Subsystem of MJR8396C (wtscott31/megasphaera-mjr8396c-gem), a genome-scale metabolic model of an organism or community that the file does not name. It holds 5 reactions and 6 genes.

reaction | equation | compartment | EC | gene rule | PMID
rxn00062_c0: ATP phosphohydrolase (protein-secreting) | H2O + ATP -> Phosphate + H+ + ADP | cytosol | 7.1.2.2 | KQ958176_1_13 or KQ958172_1_47 or KQ958205_1_9 or KQ958206_1_92 | -
rxn00292_c0: UDP-N-acetyl-D-glucosamine 2-epimerase | H2O + UDP-N-acetylglucosamine -> UDP + N-Acetyl-D-mannosamine | cytosol | 5.1.3.14 | - | -
rxn00297_c0: UDP-N-acetyl-D-glucosamine 2-epimerase | UDP-N-acetylglucosamine <-> UDP-N-acetyl-D-mannosamine | cytosol | 5.1.3.14 | KQ958176_1_6 | -
rxn01953_c0: N-acetyl-D-mannosamine N-acetylmannosaminohydrolase | H2O + UDP-N-acetyl-D-mannosamine -> UDP + N-Acetyl-D-mannosamine | cytosol | 5.1.3.14 | KQ958176_1_6 | -
rxn08040_c0: UDP-N-acetyl-D-glucosamine:undecaprenyl-phosphate N-acetyl-D-glucosamine phosphotransferase | UDP-N-acetylglucosamine + Undecaprenylphosphate <-> UMP + Undecaprenyl diphospho N-acetyl-glucosamine | cytosol | 2.7.8.33 | KQ958176_1_5 | -

Genes: KQ958176_1_13, KQ958172_1_47, KQ958205_1_9, KQ958206_1_92, KQ958176_1_6, KQ958176_1_5